Desulfovibrio desulfuricans G20 (ModelSEED/ProjectNotebooks): Streptomycin biosynthesis
Organism: Desulfovibrio desulfuricans
6 reactions and 7 genes.
The model file names no subsystems; reactions are grouped by the subsystem or pathway that their identifiers have in BiGG, VMH, KEGG or MetaCyc, so a group may be only a fragment of its pathway.

1. dTTP:alpha-D-glucose-1-phosphate thymidylyltransferase (rxn01675), EC 2.7.7.24
   Glucose-1-phosphate + TTP <-> PPi + dTDPglucose  (cytosol)
   Genes: peg_3017

2. dTDPglucose 4,6-hydro-lyase (rxn01997), EC 4.2.1.46
   dTDPglucose -> dTDP-4-oxo-6-deoxy-D-glucose + H2O  (cytosol)
   Genes: peg_2138

3. dTDP-4-dehydro-6-deoxy-D-glucose 3,5-epimerase (rxn02000), EC 5.1.3.13
   dTDP-4-oxo-6-deoxy-D-glucose <-> dTDP-4-oxo-L-rhamnose  (cytosol)
   Genes: peg_2881 or peg_2581

4. dTDP-6-deoxy-L-mannose:NADP+ 4-oxidoreductase (rxn02003), EC 1.1.1.133
   dTDP-rhamnose + NADP <-> NADPH + H+ + dTDP-4-oxo-L-rhamnose  (cytosol)
   Genes: peg_2139

5. ATP:D-glucose 6-phosphotransferase (rxn00216), EC 2.7.1.1, 2.7.1.2
   D-Glucose + ATP <-> D-glucose-6-phosphate + ADP  (cytosol)
   Genes: peg_668

6. 1D-myo-Inositol 3-phosphate phosphahydrolase (rxn00883), EC 3.1.3.25
   H2O + Inositol 3-phosphate -> Phosphate + H+ + L-Inositol  (cytosol)
   Genes: peg_1692